Organism: Bos taurus
Category: Metabolic
Propagated by homology from PW020745

Summary
A triglyceride (TG, triacylglycerol, TAG, or triacylglyceride) is an ester derived from glycerol and three fatty acids. Triglycerides are the main constituents of body fat in humans and other animals, as well as vegetable fat. They are also present in the blood to enable the bidirectional transference of adipose fat and blood glucose from the liver, and are a major component of human skin oils. (Wikipedia) De novo biosynthesis of triglycerides is also known as the phosphatidic acid pathway, and it is mainly associated with the liver and adipose tissue. All membrane-localized enzymes are coloured dark green in the image. First, dihydroxyacetone phosphate (or glycerone phosphate) from glycolysis is used by the cytosolic enzyme glycerol-3-phosphate dehydrogenase [NAD(+)] to synthesize sn-glycerol 3-phosphate. Second, the mitochondrial outer membrane enzyme glycerol-3-phosphate acyltransferase esterifies an acyl-group to the sn-1 position of sn-glycerol 3-phosphate to form 1-acyl-sn-glycerol 3-phosphate (lysophosphatidic acid or LPA). The next three steps are localized to the endoplasmic reticulum membrane. The enzyme 1-acyl-sn-glycerol-3-phosphate acyltransferase converts LPA into phosphatidic acid (1,2-diacyl-sn-glycerol 3-phosphate) by esterifying an acyl-group to the sn-2 position of the glycerol backbone. Next, magnesium-dependent phosphatidate phosphatase catalyzes the conversion of phosphatidic acid into diacylglycerol. Last, the enzyme diacylglycerol O-acyltransferase synthesizes triacylglycerol from diacylglycerol and a fatty acyl-CoA.

Reactions among these elements
1. Dihydroxyacetone phosphate + NADH => Glycerol 3-phosphate + NAD; catalysed by Glycerol-3-phosphate dehydrogenase [NAD(+)], cytoplasmic (GPD1)
2. Docosanoyl-CoA + Glycerol 3-phosphate => Coenzyme A + LysoPA(22:0/0:0); catalysed by Glycerol-3-phosphate acyltransferase (GNPAT)
3. LysoPA(22:0/0:0) + Arachidonyl-CoA => Coenzyme A + PA(22:0/20:4(5Z,8Z,11Z,14Z)); catalysed by 1-Acyl-sn-glycerol-3-phosphate acyltransferase
4. PA(22:0/20:4(5Z,8Z,11Z,14Z)) + Water => DG(22:0/20:4(5Z,8Z,11Z,14Z)/0:0) + Phosphate; catalysed by Phosphatidate phosphatase
5. DG(22:0/20:4(5Z,8Z,11Z,14Z)/0:0) + Eicosatetraenoyl-CoA => TG(22:0/20:4(5Z,8Z,11Z,14Z)/20:4(8Z,11Z,14Z,17Z)) + Coenzyme A; catalysed by Diacylglycerol O-acyltransferase

Proteins
Glycerol-3-phosphate dehydrogenase [NAD(+)], cytoplasmic (GPD1, Q5EA88)

Metabolites
Arachidonyl-CoA; Coenzyme A; DG(22:0/20:4(5Z,8Z,11Z,14Z)/0:0); Dihydroxyacetone phosphate; Docosanoyl-CoA; Eicosatetraenoyl-CoA; Glycerol 3-phosphate; Hydrogen Ion; LysoPA(22:0/0:0); NAD; NADH; PA(22:0/20:4(5Z,8Z,11Z,14Z)); Phosphate; TG(22:0/20:4(5Z,8Z,11Z,14Z)/20:4(8Z,11Z,14Z,17Z)); Water

Pathway: De Novo Triacylglycerol Biosynthesis TG(22:0/20:4(5Z,8Z,11Z,14Z)/20:4(8Z,11Z,14Z,17Z)) (PW155092)